Citric acid cycle in Moraxella catarrhalis 12P80B1
Subsystem of AGORA2 Moraxella catarrhalis 12P80B1, a genome-scale metabolic model of Moraxella catarrhalis 12P80B1, version 2.01. It holds 17 reactions and 16 genes.
Reactions are grouped by the subsystem they have in other AGORA2 strains.

1. succinate dehyrdogenase, EC 1.3.99.1
   FADH2 + Ubiquinone-8 ⇌ FAD + Ubiquinol-8  (cytoplasm)
   Genes: (E9O_08474 and E9O_08469) or E9O_08459 or E9O_08464

2. succinyl-CoA:enzyme N6-(dihydrolipoyl)lysine S-succinyltransferase, irreversible
   dihydrolipoamide + Succinyl-CoA → S-Succinyldihydrolipoamide + CoA  (cytoplasm)
   Genes: 857577.3.1728_11.peg or 857577.3.1729_12.peg or 857577.3.1730_13.peg

3. 3-Carboxy-1-hydroxypropyl-ThPP:lipoamide, EC 1.2.4.2
   3-Carboxy-1-hydroxypropyl-ThPP + lipoamide ⇌ S-Succinyldihydrolipoamide + Thiamine diphosphate  (cytoplasm)
   Genes: 857577.3.1728_11.peg or 857577.3.1729_12.peg or 857577.3.1730_13.peg

4. 2-oxoglutarate dehydrogenase, EC 1.2.4.2
   2-Oxoglutarate + H+ + Thiamine diphosphate → 3-Carboxy-1-hydroxypropyl-ThPP + CO2  (cytoplasm)
   Genes: 857577.3.1728_11.peg or 857577.3.1729_12.peg or 857577.3.1730_13.peg

5. Aconitase, EC 4.2.1.3
   Citrate ⇌ Isocitrate  (cytoplasm)

6. aconitase (half-reaction B, Isocitrate hydro-lyase), EC 4.2.1.3
   cis-Aconitate + H2O ⇌ Isocitrate  (cytoplasm)
   Genes: E9O_02212 or (E9O_02212 and unknown gene)

7. Isocitrate Dehydrogenase (NADP), EC 1.1.1.42
   Isocitrate + NADP+ → 2-Oxoglutarate + CO2 + NADPH  (cytoplasm)
   Genes: 857577.3.1083_10.peg or 857577.3.1083_10.peg

8. Isocitrate lyase, EC 4.1.3.1
   Isocitrate → glyoxylate + Succinate  (cytoplasm)
   Genes: 857577.3.686_41.peg

9. succinate dehydrogenase, EC 1.3.5.2
   FAD + Succinate ⇌ FADH2 + Fumarate  (cytoplasm)

10. fumarate reductase, EC 1.3.99.1
   Fumarate + Ubiquinol-8 → Ubiquinone-8 + Succinate  (cytoplasm)

11. succinate dehydrogenase (irreversible), EC 1.3.5.2
   Ubiquinone-8 + Succinate → Fumarate + Ubiquinol-8  (cytoplasm)
   Genes: 857577.3.1724_29.peg or 857577.3.1725_33.peg

12. Fumarase, EC 4.2.1.2
   Fumarate + H2O ⇌ L-malate  (cytoplasm)
   Genes: 857577.3.1037_36.peg or 857577.3.192_34.peg

13. Malate Dehydrogenase, EC 1.1.1.299, 1.1.1.37
   L-malate + NAD+ ⇌ H+ + NADH + Oxaloacetate  (cytoplasm)
   Genes: 857577.3.308_38.peg

14. citrate synthase, EC 2.3.3.1, 2.3.3.16, 2.3.3.3
   Acetyl-CoA + H2O + Oxaloacetate → Citrate + CoA + H+  (cytoplasm)

15. aconitase (half-reaction A, Citrate hydro-lyase), EC 4.2.1.3
   Citrate ⇌ cis-Aconitate + H2O  (cytoplasm)
   Genes: E9O_02212 or (E9O_02212 and unknown gene)

16. Oxaloacetate synthase, reversible, EC 2.3.3.1, 2.3.3.3, 4.1.3.7
   Citrate + CoA + H+ ⇌ Acetyl-CoA + H2O + Oxaloacetate  (cytoplasm)
   Genes: 857577.3.1723.peg

17. succinate dehydrogenase (irreversible) (menaquinone8)
   Menaquinone 8 + Succinate → Fumarate + Menaquinol 8  (cytoplasm)
   Genes: 857577.3.1724_29.peg or 857577.3.1725_33.peg

Genes: 857577.3.1728_11.peg, 857577.3.1729_12.peg, 857577.3.1730_13.peg, E9O_02212, 857577.3.1037_36.peg, 857577.3.192_34.peg, 857577.3.1083_10.peg, 857577.3.686_41.peg, 857577.3.308_38.peg, 857577.3.1723.peg, E9O_08474, E9O_08469, E9O_08459, E9O_08464, 857577.3.1724_29.peg, 857577.3.1725_33.peg